blankName (QuantitativeBiology/ai-hackathon-humangem): Exchange/demand reactions (part 2 of 2)
Organism: Homo sapiens
1658 reactions.

Boundary reactions, extracellular, leaves the system: Arginyl-Arginyl-Lysine; Arginyl-Arginyl-Metheonine; Arginyl-Cystinyl-Glycine; Arginyl-Cystinyl-Serine; Arginyl-Glutamyl-Glutamate; Arginyl-Glutamyl-Proline; Arginyl-Glycyl-Glycine; Arginyl-Histidyl-Threonine; Arginyl-Leucyl-Phenylalanine; Arginyl-Lysyl-Aspartate; Arginyl-Phenylalanine-Arginine; Arginyl-Prolyl-Methionine; Arginyl-Prolyl-Threonine; Arginyl-Seryl-Serine; Arginyl-Tyrosyl-Valine; Arginyl-Valyl-Cysteine; Arginyl-Valyl-Tryptophan; Asparaginyl-Asparaginyl-Arginine; Asparaginyl-Cysteinyl-Cysteine; Asparaginyl-Methionyl-Proline; Asparaginyl-Phenylalanyl-Aspartate; Asparaginyl-Phenylalanyl-Cysteine; Asparaginyl-Tyrosyl-Glycine; Asparaginyl-Tyrosyl-Phenylalanine; Asparaginyl-Tyrosyl-Threonine; Asparaginyl-Alanyl-Arginine; Aspartyl-Asparaginyl-Glutamate; Aspartyl-Glutamate; Aspartyl-Glutamyl-Proline; Aspartyl-Glutamyl-Tryptophan; Aspartyl-Histidyl-Cysteine; Aspartyl-Histidyl-Proline; Aspartyl-Lysyl-Glutamate; Aspartyl-Lysyl-Histidine; Aspartyl-Methionyl-Aspartate; Aspartyl-Prolyl-Lysine; Aspartyl-Valyl-Asparagine; Cystyl-Asparaginyl-Methionine; Cystyl-Aspartyl-Phenylalanine; Cystyl-Cysteine; Cystyl-Glutaminyl-Methionine; Cystyl-Glutamyl-Histidine; Cystyl-Glutamyl-Tryptophan; Cystyl-Leucyl-Threonine; Cystyl-Seryl-Methionine; Cystyl-Tyrosyl-Asparagine; Glutaminyl-Asparaginyl-Glutamine; Glutaminyl-Histidyl-Histidine; Glutaminyl-Histidyl-Lysine; Glutaminyl-Lysyl-Lysine; Glutaminyl-Lysyl-Tryptophan; Glutaminyl-Prolyl-Glutamate; Glutaminyl-Tryptophanyl-Glutamate; Glutaminyl-Tyrosyl-Leucine; Glutaminyl-Arginyl-Leucine; Glutaminyl-Asparaginyl-Leucine; Glutamyl-Glutamate; Glutamyl-Isoleucyl-Lysine; Glutamyl-Leucine; Glutamyl-Methionine; Glutamyl-Methioninyl-Histidine; Glutamyl-Threonine; Glutamyl-Threonyl-Lysine; Glutamyl-Tryptophanyl-Alanine; Glycyl-Histidyl-Asparagine; Glycyl-Histidyl-Lysine; Glycyl-Lysyl-Cysteine; Glycyl-Lysyl-Phenylalanine; Glycyl-Tyrosyl-Lysine; Glycyl-Valyl-Histidine; Histidyl-Arginyl-Cysteine; Histidyl-Arginyl-Serine; Histidyl-Aspartate; Histidyl-Cystyl-Cysteine; Histidyl-Glutaminyl-Alanine; Histidyl-Glutamate; Histidyl-Glutamyl-Glutamine; Histidyl-Lysyl-Lysine; Histidyl-Histidyl-Lysine; Histidyl-Lysyl-Alanine; Histidyl-Lysyl-Glutamate; Histidyl-Lysyl-Isoleucine; Histidyl-Lysyl-Threonine; Histidyl-Lysyl-Valine; Histidyl-Methionine; Histidyl-Methionyl-Glutamine; Histidyl-Phenylalanyl-Arginine; Histidyl-Prolyl-Lysine; Histidyl-Tryptophanyl-Histidine; Isoleucyl-Arginyl-Isoleucine; Isoleucyl-Asparaginyl-Histidine; Isolecyl-Aspartate; Isolecyl-Glutaminyl-Glutamate; Isolecyl-Glycyl-Arginine; Isolecyl-Prolyl-Lysine; Isolecyl-Seryl-Arginine; Isolecyl-Tryptophanyl-Tyrosine; Leucyl-Alanyl-Arginine; Leucyl-Asparaginyl-Aspartate; Leucyl-Aspartyl-Lysine; Leucyl-Leucyl-Tryptophan; Leucyl-Proline; Leucyl-Prolyl-Arginine; Leucyl-Seryl-Tryptophan; Leucyl-Tryptophan; Leucyl-Tryptophanyl-Arginine; Leucyl-Tyrosyl-Tyrosine; Leucyl-Valine; Lysyl-Arginyl-Leucine; Lysyl-Cysteinyl-Histidine; Lysyl-Glutaminyl-Phenylalanine; Lysyl-Glutamyl-Glutamate; Lysyl-Lysyl-Lysine; Lysyl-Phenylalanyl-Isoleucine; Lysyl-Tryptophanyl-Arginine; Lysyl-Tyrosyl-Isoleucine; Lysyl-Valyl-Phenylalanine; Lysyl-Valyl-Tryptophan; Methionyl-Arginyl-Leucine; Methionyl-Asparaginyl-Tyrosine; Methionyl-Glutaminyl-Tyrosine; Methionyl-Glycyl-Arginine; Methionyl-Histidyl-Lysine; Methionyl-Methionyl-Isoleucine; Methionyl-Phenylalanyl-Arginine; Methionyl-Tryptophanyl-Phenylalanine; Phenylalanyl-Asparaginyl-Methionine; Phenylalanyl-Aspartate; Phenylalanyl-Glutaminyl-Phenylalanine; Phenylalanyl-Leucine; Phenylalanyl-Leucyl-Aspartate; Phenylalanyl-Leucyl-Histidine; Phenylalanyl-Lysyl-Alanine; Phenylalanyl-Lysyl-Proline; Phenylalanyl-Phenylalanine; Phenylalanyl-Phenylalaninyl-Asparagine; Phenylalanyl-Phenylalaninyl-Threonine; Phenylalanyl-Prolyl-Arginine; Phenylalanyl-Seryl-Tryptophan; Phenylalanyl-Threonyl-Lysine; Phenylalanyl-Tryptophanyl-Leucine; Phenylalanyl-Tyrosine; Phenylalanyl-Tyrosinyl-Glutamine; Phenylalanyl-Tyrosinyl-Lysine; Prolyl-Arginyl-Aspartate; Prolyl-Arginyl-Cysteine; Prolyl-Asparaginyl-Cysteine; Prolyl-Cysteine; Prolyl-Glutaminyl-Proline; Prolyl-Glutamatsyl-Lysine.
Boundary reactions, extracellular, leaves the system: Prolyl-Histidine; Prolyl-Histidyl-Tyrosine; Prolyl-Leucyl-Arginine; Prolyl-Lysyl-Proline; Prolyl-Phenylalanine; Prolyl-Prolyl-Arginine; Prolyl-Prolyl-Proline; Prolyl-Tryptophanyl-Lysine; Prolyl-Tryptophanyl-Threonine; Prolyl-Valyl-Glutamine; Seryl-Arginyl-Alanine; Seryl-Arginyl-Tryptophan; Seryl-Cysteinyl-Arginine; Seryl-Glycyl-Glutamate; Seryl-Lysyl-Histidine; Seryl-Phenylalanyl-Lysine; Seryl-Tryptophanyl-Histidine; Threonyl-Arginyl-Tyrosine; Threonyl-Asparaginyl-Tyrosine; Threonyl-Glutaminyl-Glutamate; Threonyl-Glutaminyl-Tyrosine; Threonyl-Histidinyl-Histidine; Threonyl-Isoleucyl-Arginine; Threonyl-Methionyl-Arginine; Threonyl-Phenylalanyl-Arginine; Threonyl-Seryl-Arginine; Threonyl-Threonyl-Arginine; Threonyl-Tyrosyl-Methionine; Tryptophanyl-Alanyl-Proline; Tryptophanyl-Arginyl-Alanine; Tryptophanyl-Aspartyl-Aspartate; Tryptophanyl-Glutaminyl-Glutamine; Tryptophanyl-Glutamyl-Glycine; Tryptophanyl-Glutamyl-Leucine; Tryptophanyl-Glutamyl-Proline; Tryptophanyl-Glutamyl-Tyrosine; Tryptophanyl-Glycyl-Leucine; Tryptophanyl-Glycyl-Phenylalanine; Tryptophanyl-Glycyl-Valine; Tryptophanyl-Histidyl-Methionine; Tryptophanyl-Isoleucyl-Lysine; Tryptophanyl-Isoleucyl-Tryptophan; Tryptophanyl-Leucyl-Valine; Tryptophanyl-Lysine; Tryptophanyl-Methionyl-Arginine; Tryptophanyl-Methionyl-Valine; Tryptophanyl-Phenylalanine; Tryptophanyl-Prolyl-Glycine; Tryptophanyl-Prolyl-Leucine; Tryptophanyl-Prolyl-Valine; Tryptophanyl-Seryl-Tyrosine; Tryptophanyl-Threonyl-Glutamate; Tryptophanyl-Threonyl-Isoleucine; Tryptophanyl-Threonyl-Tyrosine; Tryptophanyl-Tyrosyl-Glutamine; Tryptophanyl-Tyrosyl-Tyrosine; Tryptophanyl-Valyl-Aspartate; Tyrosyl-Alanine; Tyrosyl-Alaninyl-Phenylalanine; Tyrosyl-Arginyl-Glutamate; Tyrosyl-Arginyl-Serine; Tyrosyl-Aspartyl-Arginine; Tyrosyl-Cysteinyl-Glycine; Tyrosyl-Cysteinyl-Threonine; Tyrosyl-Glutamate; Tyrosyl-Leucyl-Arginine; Tyrosyl-Phenylalanyl-Tyrosine; Tyrosyl-Threonine; Tyrosyl-Tryptophanyl-Phenylalanine; Tyrosyl-Tyrosine; Tyrosyl-Valyl-Methionine; Valyl-Arginyl-Glycine; Valyl-Histidyl-Asparagine; Valyl-Leucyl-Phenylalanine; Valyl-Lysyl-Tyrosine; Valyl-Phenylalanyl-Arginine; Valyl-Prolyl-Tryptophan; Valyl-Seryl-Arginine; Valyl-Tryptophanyl-Phenylalanine; Valyl-Tryptophanyl-Valine; Valyl-Valine; Tryptophanyl-Glycyl-Aspartate; SM pool; L-Homocystine; core 4; F1alpha; D-Galactosamine; glcnac-alpha-1,4-core 1; Menaquinone-10; Menaquinone-11; Menaquinone-7; Menaquinone-9; de-Fuc form of PA6 (wo peptide linkage); lipoamide; N-acetylgalactosamine; N-acetylneuraminate; creatine-phosphate; cis-aconitate; azelaic acid; phosphatidate-LD-TAG pool; O-methylhippurate; glycogenin G4G4; 3alpha,7alpha-dihydroxy-5beta-cholestanate; 3alpha,7alpha,12alpha-trihydroxy-5beta-cholestanate; 5beta-cholestane-3alpha,7alpha,26-triol; 7alpha-hydroxycholest-4-en-3-one; 7alpha,12alpha-dihydroxycholest-4-en-3-one; 7-Ketolithocholate; 2-oxobutyrate; Glutarate; D-gluconic acid; fumarate; Glycylleucine; Glycyl-Phenylalanine; Glycylproline; malate; PPi; indoleacetate; NH4+; galactitol; D-glucarate; glucuronate; maltohexaose; spermidine; xanthine; 4-hydroxybenzoate; 3,4-dihydroxyphenylacetate; Menaquinone-8; Indole; Methanethiol; phenylpyruvate; tyramine; 2-hydroxyphenylacetate; lanosterol; vanillylmandelate; glyoxalate; 2-methylbutyrylglycine; 3-methylcrotonoylglycine; isovalerylglycine; N-Acetyl-Tyrosine; Succinylacetone; Vanil-Lactate; N-Acetylvanilalanine; 2-Hydroxy-3-Methyl-Valerate; 2-Hydroxy-Isovalerate; 2-Methyl-3-Hydroxy-Butyrate; 2-Methyl-3-Hydroxy-Valerate; 3-Hydroxy-3-Methyl-Glutarate; 3-Methyl-Glutaconate; 3-Methyl-Glutarate.
Boundary reactions, extracellular, leaves the system: Propionyl-Glycine; Mevalonate-Lactone; Tiglyl Glycine; 3-Hydroxy-Glutarate; Glutaconate; 3-Hydroxyisovaleric Acid; 3-Hydroxy-Adipate; 3-Hydroxy-Sebacic Acid; 3-Hydoxy-Suberic Acid; 5-Hydroxyhexanoic Acid; 7-Hydroxy-Octanoate; Ethylmalonic Acid; Hexanoyl-Glycine; Methyl-Succinate; Suberyl-Glycine; 4-Hydroxy-Butyrate; 2-Hydroxy-Isocaproate; 2-Hydroxy-Glutarate; 7Z,10Z-Hexadecadienoic Acid; (Z,Z,Z)-7,10,13-Hexadecatrienoic Acid; Trans-Delta-2-Heptadecanoic Acid; Trans,Cis,Cis-2,11,14-Eicosatrienoic Acid; 5,8,11,14,17-Eicosapentenoic Acid; isobutyrylglycine; N-acetyl-L-cysteine; 4-coumarate; succinate semialdehyde; 15(R)-HEPE; ecgonine-methyl ester; 12-hydroxy-arachidonate; 18-hydroxy-arachidonate; squalene; 5-guanidino-2-oxopentanoate; 4-androstene-3,17-dione; dehydroepiandrosterone; 16alpha-hydroxydehydroepiandrosterone; 5alpha-androstane-3,17-dione; 5alpha-androstane-3alpha,17beta-diol; estrone; 2-hydroxyestrone; 2-hydroxyestradiol-17beta; 2-methoxyestrone; 2-methoxyestradiol-17beta; 21-hydroxyallopregnanolone; 11-deoxycortisol; 11-deoxycorticosterone; pregnenolone; allopregnanolone; 17alpha-hydroxyprogesterone; 17alpha-hydroxypregnenolone; 5alpha-pregnane-3,20-dione; cholesterol-ester-palm; pregnenolone sulfate; 17alpha-hydroxypregnenolone sulfate; 24-hydroxycholesterol; 26-hydroxycholesterol; 25-hydroxycholesterol; desmosterol; cholesterol-sulfate; 3-iodo-L-tyrosine; 3,5-diiodo-L-tyrosine; 13-cis-retinoate; 9-cis-retinoate; 2,5-dihydroxybenzoate; 3,4-dihydroxymandelate; formyl-N-acetyl-5-methoxykynurenamine; peroxynitrite; (18R)-HEPE; 5(S)-HEPE; 5,15-DiHETE; 15-deoxy-prostaglandin J2; 11-dehydro-thromboxane B2; 4-hydroxy-2-nonenal; homocysteine-thiolactone; gamma-glutamyl-cysteine; N8-acetylspermidine; 5-methoxytryptophol; melatonin; 6-hydroxymelatonin; tryptamine; picolinic acid; N-methylsalsolinol; salsolinol; uroporphyrin I; N-methylhistamine; porphobilinogen; 1,3-diaminopropane; methylamine; propane-1,2-diol; S-adenosylmethioninamine; L-xylulose; D-xylulose; malonic-dialdehyde; sphingosine; hexadecenoylcarnitine(9); imidazole-4-acetate; 5-hydroxytryptophol; 5,10-methylene-THF; protoporphyrin; aminoacetone; quinonoid dihydrobiopterin; sphinganine; selenomethionine; N1-acetylspermidine; calcitriol; (2S)-pristanic acid; 12,13-hydroxyoctadec-9(z)-enoate; 9,10-hydroxyoctadec-12(Z)-enoate; fructose-1,6-bisphosphate; cocaine; 5-amino-2-oxopentanoic acid; Very Low Density Lipoprotein; Intermediate Density Lipoprotein; Low Density Lipoprotein; High Density Lipoprotein; apoB100; apoC1; apoC2; apoC3; apoE; Dopamine 4-O-Sulphate; Dopamine-4-O-Glucuronide; Dopamine-3-O-Glucuronide; 4-S-Glutathionyl-5,6-Dihydroxyindoline; 5-S-Cysteinyldopamine; 5-S-glutathionyl-dopamine; 6,7-dihydroxy-1,2,3,4-tetrahydroisoquinoline; 1,2-dehydrosalsolinol; GD3; glucosylceramide pool; GM3; CMP-N-acetylneuraminate; GD2; GD1a; 3,4-Dihydroxyphenylethanol; PI pool; 12(S)-HHT; 5-S-glutathionyl-L-dopa; 5-S-Cysteinylglycine Dopa; 5-S-cysteinyldopa; Galactosyl Glucosyl Ceramide; GA1; GM1alpha; GM2alpha; Ganglioside Gm1; GM1b; GD1b; GT1b; NADH; 12-Dehydrocholic acid; 12-Oxodeoxycholic acid; 12oxo-3alpha,7alpha-Dihydroxy-5beta-cholan-24-oic acid.
Boundary reactions, extracellular, leaves the system: 3-Dehydrochenodeoxychollyc acid; 7oxo-3alpha-hydroxy-5beta-cholan-24-oic acid; 3-Dehydrocholic acid; 3oxo-7alpha,12alpha-Dihydroxy-5beta-cholan-24-oic acid; 3-dehydro-Deoxycholate; 3-dehydro-Lithocholate; 7-Dehydrochenodeoxycholic acid; 7oxo-3alpha-hydroxy-5beta-cholan-24-oic acid; 7-Dehydrocholic acid; 7-Oxodeoxycholic acid; 7oxo-3alpha,12alpha-Dihydroxy-5beta-cholan-24-oic acid; Cholic acid-24glucuronide, CA-24G; Cholic acid 3-sulfate; Chenodeoxycholic acid-24glucuronide, CDCA-24G; Chenodeoxycholic acid-3glucuronide, CDCA-3G; Coprostanol; Deoxycholic acid-24glucuronide, CDA-24G; Deoxycholic acid-3glucuronide, CDA-3G; Deoxycholic acid 3-sulfate; Glycocholic acid 3-sulfate; Glycochenodeoxycholic acid 3-sulfate; Glycodeoxycholic acid 3-sulfate; Glycoursodeoxycholic acid 3-sulfate; Hyocholic acid-24glucuronide, HCA-24G; Hyocholic acid-6glucuronide, HCA-6G; Hyodeoxycholic acid-24glucuronide, HDCA-24G; Hyodeoxycholic acid-6glucuronide, HDCA-6G; Hyocholic acid; gamma-Muricholate; Isochenodeoxycholic acid; 3beta,7alpha-Dihydroxy-5beta-cholanic acid; Isochenodeoxycholic acid; 3beta,7alpha,12alpha-Trihydroxy-5beta-cholanic acid; Lithocholic acid-24glucuronide, CDCA-24G; Lithocholic acid-3glucuronide, CDCA-3G; Lithocholic acid 3-sulfate; Taurocholic acid 3-sulfate; Taurochenodeoxycholic acid 3-sulfate; Taurodeoxycholic acid 3-sulfate; Taurohyocholic acid; N-(3alpha,6alpha,7alpha-Trihydroxy-5beta-cholan-24-oyl)taurine; Tauroursodeoxycholic acid 3-sulfate; Ursocholic acid; 3alpha,7beta,12alpha-Trihydroxy-5beta-cholan-24-oic acid; 3alpha,7beta,12alpha-Trihydroxy-5beta-cholanic acid; 7beta-Hydroxyisocholic acid; 7-Epicholic acid; Ursodeoxycholic acid 3-sulfate; 12-HT or M-VI, 12-hydroxy tacrolimus; 13,31-O-Didesmethyl-tacrolimus; 13-O-desmethyl tacrolimus, 13-DMT or M-I; 1,4-Dihydroxy-midazolam; 13,15-O-didesmethyl tacrolimus; 15,31-O-Didesmethyl-tacrolimus; 15-DMT or M-III, 15-O-desmethyl tacrolimus; 1-hydroxy S-ibuprofen; 1-hydroxy S-ibuprofen-glucuronide; 1'-OH-midazolam-glucuronide; 1'-OH-midazolam; 2-hydroxy-atorvastatin-acid / ortho-hydroxy-atorvastatin acid; 2-hydroxy-atorvastatin-acyl-glucuronide; 2-hydroxy-atorvastatin-lactone / ortho-hydroxy-atorvastatin lactone; 2-hydroxy-atorvastatin-lactone-glucuronide; 2-hydroxy-R-ibuprofen; 2-hydroxy-S-ibuprofen; 2-hydroxy S-ibuprofen-glucuronide; 31-DMT or M-II, 31-O-desmethyl tacrolimus; 3'-alpha,5'beta-dihydroxy-pravastatin / 3'-alpha5'beta6'beta-trihydroxy pravastatin; 3',5'-dihydrodiol-simvastatin-lactone form; 3-hydroxy R-ibuprofen; 3-hydroxy S-ibuprofen; 3-hydroxy S-ibuprofen-glucuronide; 3''-hydroxy-lovastatin acid form; 3'-S-hydroxy-pravastatin; 3'-S-hydroxy-pravastatin-tetranor; 3'-hydroxy-simvastatin-acid form; 3-alpha-iso-pravastatin; 3-hydroxy-acetaminophen; 4-beta-OH-gliclazide; 4-hydroxy-atorvastatin-acid / para-hydroxy-atorvastatin acid; 4-hydroxy-atorvastatin-lactone / para-hydroxy-atorvastatin lactone; 4-OH-midazolam-glucuronide; 4-OH-midazolam; 3-keto-5,6,-dihydroxy-pravastatin; 5,6-epoxy-3-alpha-iso-pravastatin; 5-hydroxy-fluvastatin; 5-hydroxy-fluvastatin-glucuronide; 6-alpha-OH-gliclazide; 6-beta-OH-gliclazide; 6-beta-OH-gliclazide-glucuronide; 6'-beta-carboxy-simvastatin-acid form; 6-epipravastatin; 6'-beta-hydroxy-lovastatin lactone form; 6'-beta-hydroxy-methyl-simvastatin-acid form; 6'-beta-hydroxy simvastatin acid; 6'-exomethylene-lovastatin-acid form; 6'-exomethylene-lovastatin lactone form; 6-hydroxy-fluvastatin; 6-hydroxy-fluvastatin-glucuronide; 7-alpha-OH-gliclazide; 7-beta-OH-gliclazide; 7-beta-OH-gliclazide-glucuronide; 7-hydroxy-3-alpha-iso-pravastatin; acetaminophen/paracetamol; Acetaminophen glucuronide; acetaminophen-glutathione-conjugate; allopurinol; AM19 (cyclosporine); AM1A4N (cyclosporine); AM1Ac (cyclosporine); AM1A (cyclosporine); AM1AL (cyclosporine); AM1c4N9 (cyclosporine); AM1c9 (cyclosporine); AM1c (cyclosporine); AM1c-glucuronide (cyclosporine); AM1 (cyclosporine); AM4N9 (cyclosporine); AM4N (cyclosporine); AM9 (cyclosporine); atorvastatin-acid; atorvastatin-lactone; R-carboxy ibuprofen; S-carboxy ibuprofen; S-carboxy ibuprofen glucuronide; carboxy-gliclazide; cerivastatin; cerivastatin-M1; cerivastatin-M23; cerivastatin-M24; cyclosporine; cyclosporine-sulphate; cysteine-conjugate-acetaminophen; deoxy-fluvastatin-dinor; N-desisopropyl-fluvastatin; dehydro-gliclazide; desacyl dehydro-pravastatin; 31-O-Desmethyl,19-Hydroxy,37, 39-Epoxy-tacrolimus; fluvastatin; des-isopropyl-dihydro-fluvastatin-tetranor; des-isopropyl-dihydro-fluvastatin-tetranor-glucuronide; glucuronide-conjugate of 3-methoxy-acetaminophen; Gliclazide; glucuronide-thiomethyl-acetaminophen conjugate; ibuprofen-R; ibuprofen-S; ibuprofen acyl glucuronide; 3'-hydroxy-iso-delta-4',5'-hydroxy acid form of lovastatin; Losartan-E3174/ losartan-M6; Losartan; Losartan-N1-glucuronide; Losartan-M1; Losartan-M2; Losartan-M4 (glucuronide derivative); Losartan-M5; Losartan-N2-glucuronide / Losartan-M7; lovastatin lactone form; Midazolam; Midazolam-glucuronide; acetaminophen-mercapturate-conjugate/N-acetyl-cysteine-acetaminophen; Methyl-hydroxy-gliclazide; N-desmethyl-rosuvastatin; acid metabolite of nifedipine.
Boundary reactions, extracellular, leaves the system: lactone form of nifedipine; Nitropyridine metabolite of nifedipine; hydroxy metabolite of nifedipine; oxypurinol; oxypurinol-1-riboside; oxypurinol-7-riboside; des-isoproylpropionic-acid-fluvastatin; pitavastatin; pitavastatin-lactone; pitavastatin-M3; pravastatin; pravastatin glucuronide; rosuvastatin; rosuvastatin-5S-lactone; sulphate-conjugate-3-methoxy-acetaminophen; simvastatin lactone form; simvastatin dihydroxy acid form; sulphate-conjugate of thiomethyl-acetaminophen; sulphate-conjugate-acetaminophen; Tacrolimus; taurine conjugate of S-ibuprofen; threo-isomer of fluvastain; trans-lactone-fluvastatin; Torasemide; Torasemide-M1; Torasemide-M3; Torasemide-M5; triol metabolite of pravastatin; thiomethyl-sulphoxide-acetaminophen-glucuronide; thiomethyl-sulphoxide-acetaminophen-sulphate; 1-alpha,25-dihydroxyvitamin D2; 2-arachidonoylglycerol; TAG-chylomicron pool; 1,2-diacylglycerol-chylomicron pool; fatty acid-chylomicron pool; 1-acylglycerol-chylomicron pool; 1,2-diacylglycerol-VLDL pool; fatty acid-VLDL pool; 1-acylglycerol-VLDL pool; fatty acid-uptake pool; (10Z)-heptadecenoic acid; (11Z,14Z)-eicosadienoic acid; (11Z,14Z,17Z)-eicosatrienoic acid; (13Z)-eicosenoic acid; (13Z)-octadecenoic acid; (13Z,16Z)-docosadienoic acid; (7Z)-octadecenoic acid; (7Z)-tetradecenoic acid; 10,13,16,19-docosatetraenoic acid; 10,13,16-docosatriynoic acid; 12,15,18,21-tetracosatetraenoic acid; 13,16,19-docosatrienoic acid; 7-palmitoleic acid; 8,11-eicosadienoic acid; 9-eicosenoic acid; 9-heptadecylenic acid; cis-cetoleic acid; heneicosanoic acid; mead acid; nonadecylic acid; physeteric acid; tricosanoic acid; tridecylic acid; ximenic acid; bile-PC pool; retinyl palmitate; Li+; guanidine; metformin; quinidine; cimetidine; biomass; chenodiol; LacCer pool; Chylomicron Lipoprotein; steroids; xenobiotics; arachidonate derivatives; 1,2-diacylglycerol-LD-PC pool; N-formyl-L-glutamate; alpha-muricholic acid; beta-muricholic acid; dehydrocholic acid; tauro-alpha-muricholic acid; omega-muricholic acid; taurohyocholic acid; glycohyocholic acid; glycohyodeoxycholic acid; glycodehydrocholic acid; hyocholic acid; tauro-omega-muricholic acid; tauro-beta-muricholic acid; murideoxycholic acid; taurodehydrocholic acid; tauro-hyodeoxycholic acid; (2R)-pristanic acid.
Boundary reactions, extracellular, both ways: glucose; linoleate; linolenate; histidine; isoleucine; leucine; lysine; methionine; phenylalanine; threonine; tryptophan; valine; H2O; O2; alanine; asparagine; glutamine; tyrosine; arginine; glycine; proline; serine; aspartate; glutamate; Pi; sulfate; Fe2+; Na+; HCO3-; zinc; K+; Ca2+; choline; ethanolamine; Fe3+; biotin; pyruvate; riboflavin; pyridoxine; pantothenate; folate; chloride; alpha-tocopherol; gamma-tocopherol; thiamin; lipoic acid; aquacob(III)alamin; cholesterol; L-carnitine; cortisol; hypoxanthine; inositol; cystine; nicotinamide; retinoate; thymidine; palmitate; stearate; oleate; putrescine; Mg2+; Cu2+.